One subsystem of 434924.5 (emmamglass/PATHGENN), a genome-scale metabolic model of Coxiella burnetii CbuK_Q154: 19 reactions and 20 genes.
The model file names no subsystems; reactions are grouped by the subsystem or pathway that their identifiers have in BiGG, VMH, KEGG or MetaCyc, so a group may be only a fragment of its pathway.
The model names genes by KEGG entries, such as rpi:Rpic_2658. These are probably homologs, not this organism's own genes.

1. Adenosylcobinamide-Phosphate Synthase, EC 6.3.1.10
   (R)-1-Aminopropan-2-yl phosphate + Adenosylcobyric acid + ATP <=> Adenosyl cobinamide phosphate + ADP + Phosphate + H+  (cytosol)
   Genes: rpi:Rpic_2658 or thv:ADU37_CDS17790

2. adenosylcobyric acid:(R)-1-aminopropan-2-ol ligase (ADP-forming), EC 6.3.1.10
   1-Aminopropan-2-ol + ATP + Adenosylcobyric acid <=> Adenosyl cobinamide + ADP + Phosphate + H+  (cytosol)
   Genes: rpi:Rpic_2658 or thv:ADU37_CDS17790

3. ATP:cobinamide Cobeta-adenosyltransferase, EC 2.5.1.17
   Cobinamide + ATP <=> Triphosphate + Adenosyl cobinamide  (cytosol)
   Genes: hau:Haur_1060

4. ATP:cob(I)yrinic acid-a,c-diamide Cobeta-adenosyltransferase, EC 2.5.1.17
   Cob(I)yrinate diamide + ATP <=> Adenosyl cobyrinate diamide + Triphosphate  (cytosol)
   Genes: hau:Haur_1060

5. Atp:Cob(I)Alamin Co-Beta-Adenosyltransferase, EC 2.5.1.17
   Cbl + ATP <=> Calomide + Triphosphate  (cytosol)
   Genes: hau:Haur_1060

6. Magnesium-protoporphyrin IX chelatase, EC 6.6.1.1
   Mg + Protoporphyrin + H2O + ATP <=> Mg-protoporphyrin IX + ADP + Phosphate + 3 H+  (cytosol)
   Genes: mka:MK0192

7. Anaerobic Cobalt Chelatase, EC 4.99.1.3
   Co2+ + Sirohydrochlorin <=> Cobalt-precorrin 2 + 2 H+  (cytosol)
   Genes: lgo:JCM16774_2166 or kal:KALB_1452

8. (S)-4-Amino-5-oxopentanoate 4,5-aminomutase, EC 5.4.3.8
   L-Glutamate1-semialdehyde <=> 5-Aminolevulinate  (cytosol)
   Genes: snr:SNOUR_37845 or cbc:CbuK_0182

9. 5-Aminolevulinate hydro-lyase(adding 5-aminolevulinate and, EC 4.2.1.24
   2 5-Aminolevulinate => 2 H2O + H+ + Porphobilinogen  (cytosol)
   Genes: brad:BF49_6537 or cbd:CBUD_0573

10. (4-[2-carboxyethyl]-3-[carboxymethyl]pyrrol-2-yl)methyltransferase (hydrolysing), EC 2.5.1.61, 4.3.1.8
   4 Porphobilinogen + H2O => 4 NH3 + Hydroxymethylbilane  (cytosol)
   Genes: cbd:CBUD_2170

11. Hydroxymethylbilane hydro-lyase(cyclizing), EC 4.2.1.75
   Hydroxymethylbilane <=> UroporphyrinogenIII + H2O  (cytosol)
   Genes: cbd:CBUD_2173

12. Uroporphyrinogen Methyltransferase, EC 2.1.1.107
   2 S-Adenosyl-L-methionine + UroporphyrinogenIII <=> Precorrin 2 + 2 S-Adenosyl-homocysteine + H+  (cytosol)
   Genes: cate:C2869_18775 or cbc:CbuK_2127

13. S-Adenosyl-L-Methionine:Cobalt-Precorrin-5B (C1)-Methyltransferase, EC 2.1.1.195
   Cobalt-precorrin 5B + S-Adenosyl-L-methionine <=> Cobalt-precorrin 6 + S-Adenosyl-homocysteine + H+  (cytosol)
   Genes: pth:PTH_0951

14. Uroporphyrinogen Iii Decarboxylase, EC 4.1.1.37
   4 H+ + UroporphyrinogenIII => 4 CO2 + CoproporphyrinogenIII  (cytosol)
   Genes: cbc:CbuK_0470

15. Coproporphyrinogen-Iii:S-Adenosyl-L-Methionine Oxidoreductase(Decarboxylating), EC 1.3.98.3, 1.3.99.22
   2 S-Adenosyl-L-methionine + CoproporphyrinogenIII <=> 2 L-Methionine + ProtoporphyrinogenIX + 2 5'-Deoxyadenosine + 2 CO2  (cytosol)
   Genes: toc:Toce_0904

16. Coproporphyrinogen Iii Oxidase, EC 1.3.3.3
   O2 + 2 H+ + CoproporphyrinogenIII => 2 H2O + 2 CO2 + ProtoporphyrinogenIX  (cytosol)
   Genes: cbd:CBUD_0273

17. RXN-10642, EC 4.1.1.37
   UroporphyrinogenI + 4 H+ => CoproporphyrinogenI + 4 CO2  (cytosol)
   Genes: cbc:CbuK_0470

18. FCLT, EC 4.99.1.1
   Fe2+ + Protoporphyrin <=> Heme + 2 H+  (cytosol)
   Genes: cbc:CbuK_1987

19. Heme O Biosynthesis, EC 2.5.1.-
   Heme + H2O + Farnesyldiphosphate <=> hemeO + PPi + H+  (cytosol)
   Genes: cbu:CBU_0996

Subsystem: Porphyrin and chlorophyll metabolism